Metabolic pathways - Salipiger abyssi (part 7 of 9)
KEGG pathway paby01100
Organism: Salipiger abyssi (Prokaryotes > Bacteria > Alphaproteobacteria > Salipiger)
Derived from the reference map by orthology, which does not show that the pathway is active here.

[Further reactions]
  Pyruvate <=> (R)-Lactate. (R)-Lactate + 2 Ferricytochrome c <=> Pyruvate + 2 Ferrocytochrome c + 2 H+ (R00197, EC 1.1.2.4). Catalysed by D-lactate dehydrogenase (cytochrome): Ga0080574_TMP3760, Ga0080574_TMP4099.
  Pyruvate <=> Acetyl-CoA. Pyruvate + CoA + NAD+ <=> Acetyl-CoA + CO2 + NADH + H+ (R00209, EC 1.2.1.104). Catalysed by pyruvate dehydrogenase E1 component subunit alpha: Ga0080574_TMP4724; pyruvate dehydrogenase E1 component subunit beta: Ga0080574_TMP4725; pyruvate dehydrogenase E1 component: Ga0080574_TMP82; dihydrolipoyl dehydrogenase: Ga0080574_TMP1013, Ga0080574_TMP2413, Ga0080574_TMP3129, Ga0080574_TMP826; pyruvate dehydrogenase E2 component (dihydrolipoyllysine-residue acetyltransferase): Ga0080574_TMP142, Ga0080574_TMP4727.
  Pyruvate <=> (S)-Lactate. (S)-Lactate + NAD+ <=> Pyruvate + NADH + H+ (R00703, EC 1.1.1.27). Catalysed by L-lactate dehydrogenase: Ga0080574_TMP3232.
  Pyruvate <=> L-Cysteine. L-Cysteine + H2O <=> Hydrogen sulfide + Pyruvate + Ammonia (R00782, EC 4.4.1.13). Catalysed by cysteine-S-conjugate beta-lyase: Ga0080574_TMP260, Ga0080574_TMP5151; cysteine-S-conjugate beta-lyase: Ga0080574_TMP2828.
  L-Cystine <=> Thiocysteine. L-Cystine + H2O <=> Pyruvate + Ammonia + Thiocysteine (R02408, EC 4.4.1.13). Catalysed by cysteine-S-conjugate beta-lyase: Ga0080574_TMP260, Ga0080574_TMP5151; cysteine-S-conjugate beta-lyase: Ga0080574_TMP2828.
  L-Cysteate <=> 3-Sulfopyruvate. L-Cysteate + 2-Oxoglutarate <=> 3-Sulfopyruvate + L-Glutamate (R02433, EC 2.6.1.1). Catalysed by aspartate aminotransferase: Ga0080574_TMP3364; aspartate aminotransferase: Ga0080574_TMP2692.
  Pyruvate <=> D-Alanine. D-Alanine + 2-Oxoglutarate <=> Pyruvate + D-Glutamate (R01148, EC 2.6.1.21). Catalysed by D-alanine transaminase: Ga0080574_TMP2646.
  D-Alanine <=> D-Alanyl-D-alanine. ATP + 2 D-Alanine <=> ADP + Orthophosphate + D-Alanyl-D-alanine (R01150, EC 6.3.2.4). Catalysed by D-alanine-D-alanine ligase: Ga0080574_TMP1180.
  Pyruvate <=> D-Alanine. D-Amino acid + Pyruvate <=> 2-Oxo acid + D-Alanine (R01344, EC 2.6.1.21). Catalysed by D-alanine transaminase: Ga0080574_TMP2646.
  Pyruvate <=> Mercaptopyruvate. Mercaptopyruvate + Thioredoxin <=> Hydrogen sulfide + Pyruvate + Thioredoxin disulfide (R03105, EC 2.8.1.2). Catalysed by thiosulfate/3-mercaptopyruvate sulfurtransferase: Ga0080574_TMP261, Ga0080574_TMP2693.
  3-Sulfinylpyruvate <=> 3-Sulfino-L-alanine. 3-Sulfino-L-alanine + 2-Oxoglutarate <=> 3-Sulfinylpyruvate + L-Glutamate (R02619, EC 2.6.1.1). Catalysed by aspartate aminotransferase: Ga0080574_TMP3364; aspartate aminotransferase: Ga0080574_TMP2692.
  L-Cysteine + [Enzyme]-cysteine <=> [Enzyme]-S-sulfanylcysteine. [Enzyme]-cysteine + L-Cysteine <=> [Enzyme]-S-sulfanylcysteine + L-Alanine (R07460, EC 2.8.1.7). Catalysed by cysteine desulfurase: Ga0080574_TMP1007.
  Taurine <=> Sulfoacetaldehyde. Taurine + Pyruvate <=> Sulfoacetaldehyde + L-Alanine (R05652, EC 2.6.1.77). Catalysed by taurine-pyruvate aminotransferase: Ga0080574_TMP3122.
  Mercaptopyruvate <=> L-Cysteine. L-Cysteine + 2-Oxoglutarate <=> Mercaptopyruvate + Glutamate (R00896, EC 2.6.1.1). Catalysed by aspartate aminotransferase: Ga0080574_TMP3364; aspartate aminotransferase: Ga0080574_TMP2692.
  Phosphoenolpyruvate <=> Pyruvate. Nucleoside triphosphate + Pyruvate <=> NDP + Phosphoenolpyruvate (R02320, EC 2.7.1.40). Catalysed by pyruvate kinase: Ga0080574_TMP1710, Ga0080574_TMP4589.
  Oxaloacetate <=> L-Aspartate. L-Aspartate + H2O + Oxygen <=> Oxaloacetate + Ammonia + Hydrogen peroxide (R00357, EC 1.4.3.16). Catalysed by L-aspartate oxidase: Ga0080574_TMP274.
  Glyoxylate <=> Glycolate. Glycolate + NAD+ <=> Glyoxylate + NADH + H+ (R00717, EC 1.1.1.26). Catalysed by glyoxylate reductase: Ga0080574_TMP2188.
  2-Oxoglutarate <=> Succinyl-CoA. 2-Oxoglutarate + CoA + NAD+ <=> Succinyl-CoA + CO2 + NADH + H+ (R08549, EC 1.2.1.105). Catalysed by 2-oxoglutarate dehydrogenase E1 component: Ga0080574_TMP3133; dihydrolipoyl dehydrogenase: Ga0080574_TMP1013, Ga0080574_TMP2413, Ga0080574_TMP3129, Ga0080574_TMP826; 2-oxoglutarate dehydrogenase E2 component (dihydrolipoamide succinyltransferase): Ga0080574_TMP3132.
  D-Glutamate <=> D-Glutamine. D-Glutamine + H2O <=> D-Glutamate + Ammonia (R01579, EC 3.5.1.2). Catalysed by phosphoribosylformylglycinamidine synthase subunit PurQ / glutaminase: Ga0080574_TMP4185.
  D-Glutamate <=> 5-Oxo-D-proline. D-Glutamate <=> 5-Oxo-D-proline + H2O (R01583, EC 4.2.1.48). Catalysed by D-glutamate cyclase: Ga0080574_TMP528.
  Long-chain acyl-[acyl-carrier protein] <=> 5'-Methylthioadenosine. Acyl-[acyl-carrier protein] + S-Adenosyl-L-methionine <=> Acyl-carrier protein + 5'-Methylthioadenosine + N-Acyl-L-homoserine lactone (R08940, EC 2.3.1.184). Catalysed by acyl homoserine lactone synthase: Ga0080574_TMP3173.
  2-Methylpropanoyl-CoA <=> 2-Methylprop-2-enoyl-CoA. 2-Methylpropanoyl-CoA + Acceptor <=> 2-Methylprop-2-enoyl-CoA + Reduced acceptor (R02661, EC 1.3.8.7). Catalysed by acyl-CoA dehydrogenase: Ga0080574_TMP5051, Ga0080574_TMP511.
  2-Methylprop-2-enoyl-CoA <=> (S)-3-Hydroxyisobutyryl-CoA. 2-Methylprop-2-enoyl-CoA + H2O <=> (S)-3-Hydroxyisobutyryl-CoA (R04224, EC 4.2.1.17). Catalysed by 3-hydroxyacyl-CoA dehydrogenase / enoyl-CoA hydratase / 3-hydroxybutyryl-CoA epimerase: Ga0080574_TMP3734.
  (S)-3-Hydroxyisobutyrate <=> (S)-Methylmalonate semialdehyde. (S)-3-Hydroxyisobutyrate + NAD+ <=> (S)-Methylmalonate semialdehyde + NADH + H+ (R05066, EC 1.1.1.31). Catalysed by 3-hydroxyisobutyrate dehydrogenase: Ga0080574_TMP4063, Ga0080574_TMP5005, Ga0080574_TMP5006, Ga0080574_TMP5134.
  (S)-Methylmalonate semialdehyde <=> Propanoyl-CoA. (S)-Methylmalonate semialdehyde + CoA + NAD+ <=> Propanoyl-CoA + CO2 + NADH + H+ (R00935, EC 1.2.1.27). Catalysed by malonate-semialdehyde dehydrogenase (acetylating) / methylmalonate-semialdehyde dehydrogenase: Ga0080574_TMP4072.
  (S)-Methylmalonate semialdehyde <=> Methylmalonate. (S)-Methylmalonate semialdehyde + NAD+ + H2O <=> Methylmalonate + NADH + H+ (R03869, EC 1.2.1.3). Catalysed by aldehyde dehydrogenase (NAD+): Ga0080574_TMP1244, Ga0080574_TMP2900, Ga0080574_TMP2929, Ga0080574_TMP460, Ga0080574_TMP4962, Ga0080574_TMP4994.
  2-Methylpropanoyl-CoA <=> [Dihydrolipoyllysine-residue (2-methylpropanoyl)transferase] S-(2-methylpropanoyl)dihydrolipoyllysine. 2-Methylpropanoyl-CoA + Enzyme N6-(dihydrolipoyl)lysine <=> CoA + [Dihydrolipoyllysine-residue (2-methylpropanoyl)transferase] S-(2-methylpropanoyl)dihydrolipoyllysine (R02662, EC 2.3.1.168). Catalysed by 2-oxoisovalerate dehydrogenase E2 component (dihydrolipoyl transacylase): Ga0080574_TMP827.
  D-Phenylalanine <=> Phenylpyruvate. D-Phenylalanine + H2O + Quinone <=> Phenylpyruvate + Ammonia + Hydroquinone (R01374, EC 1.4.5.1). Catalysed by D-amino-acid dehydrogenase: Ga0080574_TMP3485.
  D-Phenylalanine <=> Phenylpyruvate. D-Phenylalanine + 2-Oxoglutarate <=> Phenylpyruvate + D-Glutamate (R01582, EC 2.6.1.21). Catalysed by D-alanine transaminase: Ga0080574_TMP2646.
  2-Phenylacetamide <=> Phenylacetic acid. 2-Phenylacetamide + H2O <=> Phenylacetic acid + Ammonia (R02540, EC 3.5.1.4). Catalysed by amidase: Ga0080574_TMP1131, Ga0080574_TMP139, Ga0080574_TMP87.
  Benzene-1,2,4-triol <=> 2-Maleylacetate. Benzene-1,2,4-triol + Oxygen <=> 2-Maleylacetate (R03891, EC 1.13.11.37). Catalysed by hydroxyquinol 1,2-dioxygenase: Ga0080574_TMP986.
  Benzene-1,2,4-triol <=> 3-Hydroxy-cis,cis-muconate. Benzene-1,2,4-triol + Oxygen <=> 3-Hydroxy-cis,cis-muconate (R04061, EC 1.13.11.37). Catalysed by hydroxyquinol 1,2-dioxygenase: Ga0080574_TMP986.
  2,5-Dihydroxybenzoate <=> Maleylpyruvate. 2,5-Dihydroxybenzoate + Oxygen <=> Maleylpyruvate (R02656, EC 1.13.11.4). Catalysed by gentisate 1,2-dioxygenase: Ga0080574_TMP3103.
  Maleylpyruvate <=> 3-Fumarylpyruvate (R03868, EC 5.2.1.4). Catalysed by maleylpyruvate isomerase: Ga0080574_TMP3104.
  3-Fumarylpyruvate <=> Fumarate + Pyruvate. 3-Fumarylpyruvate + H2O <=> Fumarate + Pyruvate (R01085, EC 3.7.1.20). Catalysed by fumarylpyruvate hydrolase: Ga0080574_TMP3105.
  L-Phenylalanine <=> 2-Phenylacetamide. L-Phenylalanine + Oxygen <=> 2-Phenylacetamide + CO2 (R00698, EC 1.11.1.21). Catalysed by catalase-peroxidase: Ga0080574_TMP4671.
  (S)-4-Hydroxymandelate <=> 4-Hydroxyphenylglyoxylate. (S)-4-Hydroxymandelate + Oxygen <=> 4-Hydroxyphenylglyoxylate + Hydrogen peroxide (R06633, EC 1.1.3.46). Catalysed by 4-hydroxymandelate oxidase: Ga0080574_TMP356.
  Mandelonitrile <=> Prunasin. Prunasin + H2O <=> Mandelonitrile + D-Glucose (R02558, EC 3.2.1.21). Catalysed by beta-glucosidase: Ga0080574_TMP4449.
  Prunasin <=> Amygdalin. Prunasin + D-Glucose <=> Amygdalin + H2O (R02985, EC 3.2.1.21). Catalysed by beta-glucosidase: Ga0080574_TMP4449.
  Quercetin <=> Isoquercitrin. Isoquercitrin + H2O <=> Quercetin + beta-D-Glucose (R13065, EC 3.2.1.21). Catalysed by beta-glucosidase: Ga0080574_TMP4449.
  4-Coumaryl alcohol <=> p-Hydroxyphenyl lignin (R04007, EC 1.11.1.21). Catalysed by catalase-peroxidase: Ga0080574_TMP4671.
  Coniferyl alcohol <=> Guaiacyl lignin (R02596, EC 1.11.1.21). Catalysed by catalase-peroxidase: Ga0080574_TMP4671.
  Sinapyl alcohol <=> Syringyl lignin (R03919, EC 1.11.1.21). Catalysed by catalase-peroxidase: Ga0080574_TMP4671.
  Itaconate <=> Itaconyl-CoA. ATP + Itaconate + CoA <=> ADP + Orthophosphate + Itaconyl-CoA (R02404, EC 6.2.1.5). Catalysed by succinyl-CoA synthetase alpha subunit: Ga0080574_TMP3136; succinyl-CoA synthetase beta subunit: Ga0080574_TMP3138.
  D-Ribulose 5-phosphate <=> D-Ribulose. ATP + D-Ribulose <=> ADP + D-Ribulose 5-phosphate (R01526, EC 2.7.1.47). Catalysed by D-ribulokinase: Ga0080574_TMP190.
  D-Ribulose <=> Ribitol. Ribitol + NAD+ <=> D-Ribulose + NADH + H+ (R01895, EC 1.1.1.56). Catalysed by ribitol 2-dehydrogenase: Ga0080574_TMP191.
  GTP <=> GMP. GTP + H2O <=> GMP + Diphosphate (R00426, EC 3.6.1.9). Catalysed by nucleoside triphosphate diphosphatase: Ga0080574_TMP4226.
  GTP <=> Guanosine 3'-diphosphate 5'-triphosphate. ATP + GTP <=> AMP + Guanosine 3'-diphosphate 5'-triphosphate (R00429, EC 2.7.6.5). Catalysed by GTP diphosphokinase / guanosine-3',5'-bis(diphosphate) 3'-diphosphatase: Ga0080574_TMP4682.
  Guanosine 3'-diphosphate 5'-triphosphate <=> Guanosine 3',5'-bis(diphosphate). Guanosine 3'-diphosphate 5'-triphosphate + H2O <=> Guanosine 3',5'-bis(diphosphate) + Orthophosphate (R03409, EC 3.6.1.11, 3.6.1.40). Catalysed by exopolyphosphatase / guanosine-5'-triphosphate,3'-diphosphate pyrophosphatase: Ga0080574_TMP1302, Ga0080574_TMP4296.
  Guanosine 3',5'-bis(diphosphate) <=> GDP. Guanosine 3',5'-bis(diphosphate) + H2O <=> GDP + Diphosphate (R00336, EC 3.1.7.2). Catalysed by GTP diphosphokinase / guanosine-3',5'-bis(diphosphate) 3'-diphosphatase: Ga0080574_TMP4682.
  GDP <=> GTP. GTP + Pyruvate <=> GDP + Phosphoenolpyruvate (R00430, EC 2.7.1.40). Catalysed by pyruvate kinase: Ga0080574_TMP1710, Ga0080574_TMP4589.
  Guanine <=> GMP. GMP + Diphosphate <=> Guanine + 5-Phospho-alpha-D-ribose 1-diphosphate (R01229, EC 2.4.2.22, 2.4.2.8). Catalysed by hypoxanthine phosphoribosyltransferase: Ga0080574_TMP4028; xanthine phosphoribosyltransferase: Ga0080574_TMP4325.
  Xanthine <=> Xanthosine 5'-phosphate. Xanthosine 5'-phosphate + Diphosphate <=> Xanthine + 5-Phospho-alpha-D-ribose 1-diphosphate (R02142, EC 2.4.2.22, 2.4.2.8). Catalysed by hypoxanthine phosphoribosyltransferase: Ga0080574_TMP4028; xanthine phosphoribosyltransferase: Ga0080574_TMP4325.
  Xanthosine 5'-phosphate <=> Xanthosine. Xanthosine 5'-phosphate + H2O <=> Xanthosine + Orthophosphate (R02719, EC 3.1.3.5). Catalysed by 5'/3'-nucleotidase: 5'-nucleotidase; 5'-nucleotidase / UDP-sugar diphosphatase: Ga0080574_TMP1754.
  Xanthosine <=> Xanthine. Xanthosine + Orthophosphate <=> Xanthine + alpha-D-Ribose 1-phosphate (R02297, EC 2.4.2.1). Catalysed by purine-nucleoside phosphorylase: Ga0080574_TMP3166.
  dGTP <=> dGMP. dGTP + H2O <=> dGMP + Diphosphate (R01855, EC 3.6.1.-). Catalysed by XTP/dITP diphosphohydrolase: Ga0080574_TMP2286.
  dGTP <=> Deoxyguanosine. dGTP + H2O <=> Deoxyguanosine + Triphosphate (R01856, EC 3.1.5.1). Catalysed by dGTPase: Ga0080574_TMP3986.
  Deoxyguanosine <=> dGMP. dGMP + H2O <=> Deoxyguanosine + Orthophosphate (R01968, EC 3.1.3.5, 3.1.3.89). Catalysed by 5'/3'-nucleotidase: 5'-nucleotidase; 5'-nucleotidase: Ga0080574_TMP2211; 5'-nucleotidase / UDP-sugar diphosphatase: Ga0080574_TMP1754.
  Deoxyguanosine <=> Guanine. Deoxyguanosine + Orthophosphate <=> Guanine + 2-Deoxy-D-ribose 1-phosphate (R01969, EC 2.4.2.1). Catalysed by purine-nucleoside phosphorylase: Ga0080574_TMP3166.
  Tetrahydrofolate <=> 10-Formyltetrahydrofolate. 10-Formyltetrahydrofolate + H2O <=> Formate + Tetrahydrofolate (R00944, EC 3.5.1.10). Catalysed by formyltetrahydrofolate deformylase: Ga0080574_TMP2522, Ga0080574_TMP402, Ga0080574_TMP416, Ga0080574_TMP4316.
  Folinic acid <=> 5,10-Methenyltetrahydrofolate. ATP + Folinic acid + H+ <=> ADP + Orthophosphate + 5,10-Methenyltetrahydrofolate (R02301, EC 6.3.3.2). Catalysed by 5-formyltetrahydrofolate cyclo-ligase: Ga0080574_TMP4692.
  Tetrahydrofolate <=> 10-Formyltetrahydrofolate. L-Methionyl-tRNA + 10-Formyltetrahydrofolate <=> Tetrahydrofolate + N-Formylmethionyl-tRNA (R03940, EC 2.1.2.9). Catalysed by methionyl-tRNA formyltransferase: Ga0080574_TMP1647.
  Tetrahydrofolate <=> 5,10-Methenyltetrahydrofolate. 5'-Phosphoribosylglycinamide + 5,10-Methenyltetrahydrofolate + H2O <=> 5'-Phosphoribosyl-N-formylglycinamide + Tetrahydrofolate (R04326, EC 2.1.2.2). Catalysed by phosphoribosylglycinamide formyltransferase 1: Ga0080574_TMP4489.
  L-Methionine <=> Methanethiol. O-Acetyl-L-homoserine + Methanethiol <=> L-Methionine + Acetate (R00651, EC 2.5.1.49). Catalysed by O-acetylhomoserine (thiol)-lyase: Ga0080574_TMP1358.
  Thiosulfate <=> Sulfite. Thiosulfate + Cyanide ion <=> Sulfite + Thiocyanate (R01931, EC 2.8.1.1). Catalysed by thiosulfate/3-mercaptopyruvate sulfurtransferase: Ga0080574_TMP261, Ga0080574_TMP2693.
  AMP <=> Adenine. AMP + H2O <=> Adenine + D-Ribose 5-phosphate (R00182, EC 3.2.2.4). Catalysed by AMP nucleosidase: Ga0080574_TMP3118.
  Adenosine <=> Adenine. Adenosine + Orthophosphate <=> Adenine + alpha-D-Ribose 1-phosphate (R01561, EC 2.4.2.1). Catalysed by purine-nucleoside phosphorylase: Ga0080574_TMP3166; purine-nucleoside/S-methyl-5'-thioadenosine phosphorylase / adenosine deaminase: Ga0080574_TMP1498.
  AMP <=> Adenine. AMP + Diphosphate <=> Adenine + 5-Phospho-alpha-D-ribose 1-diphosphate (R00190, EC 2.4.2.7). Catalysed by adenine phosphoribosyltransferase: Ga0080574_TMP1211.
  ATP <=> AMP. ATP + H2O <=> AMP + Diphosphate (R00087, EC 3.6.1.9). Catalysed by nucleoside triphosphate diphosphatase: Ga0080574_TMP4226.
  3',5'-Cyclic AMP <=> AMP. 3',5'-Cyclic AMP + H2O <=> AMP (R00191, EC 3.1.4.53). Catalysed by 3',5'-cyclic-AMP phosphodiesterase: Ga0080574_TMP4479.
  dATP <=> dADP. dATP + Pyruvate <=> dADP + Phosphoenolpyruvate (R01138, EC 2.7.1.40). Catalysed by pyruvate kinase: Ga0080574_TMP1710, Ga0080574_TMP4589.
  dADP <=> dAMP. ATP + dAMP <=> ADP + dADP (R01547, EC 2.7.4.3). Catalysed by adenylate kinase: Ga0080574_TMP1504, Ga0080574_TMP3657.
  dAMP <=> Deoxyadenosine. dAMP + H2O <=> Deoxyadenosine + Orthophosphate (R02088, EC 3.1.3.5, 3.1.3.89). Catalysed by 5'/3'-nucleotidase: 5'-nucleotidase; 5'-nucleotidase: Ga0080574_TMP2211; 5'-nucleotidase / UDP-sugar diphosphatase: Ga0080574_TMP1754.
  Deoxyadenosine <=> Deoxyinosine. Deoxyadenosine + H2O <=> Deoxyinosine + Ammonia (R02556, EC 3.5.4.4). Catalysed by adenosine deaminase: Ga0080574_TMP1432.
  Deoxyadenosine <=> Adenine. Deoxyadenosine + Orthophosphate <=> Adenine + 2-Deoxy-D-ribose 1-phosphate (R02557, EC 2.4.2.1). Catalysed by purine-nucleoside phosphorylase: Ga0080574_TMP3166.
  Sulfite <=> Sulfate. Sulfite + Quinone + H2O <=> Sulfate + Hydroquinone (R11487, EC 1.8.5.6). Catalysed by sulfite dehydrogenase (quinone) subunit SoeA: Ga0080574_TMP2155; sulfite dehydrogenase (quinone) subunit SoeB: Ga0080574_TMP2154; sulfite dehydrogenase (quinone) subunit SoeC: Ga0080574_TMP2153.
  L-Methionine <=> L-Methionine S-oxide. L-Methionine + Thioredoxin disulfide + H2O <=> L-Methionine S-oxide + Thioredoxin (R02025, EC 1.8.4.14). Catalysed by L-methionine (R)-S-oxide reductase: Ga0080574_TMP1241.
  Cob(I)yrinate a,c diamide <=> Adenosyl cobyrinate a,c diamide. Cob(I)yrinate a,c diamide + ATP <=> Adenosyl cobyrinate a,c diamide + Triphosphate (R05220, EC 2.5.1.17). Catalysed by cob(I)alamin adenosyltransferase: Ga0080574_TMP2949; cob(I)alamin adenosyltransferase: Ga0080574_TMP2507.
  1-(5'-Phosphoribosyl)-5-amino-4-imidazolecarboxamide <=> 5-Amino-4-imidazolecarboxyamide. 1-(5'-Phosphoribosyl)-5-amino-4-imidazolecarboxamide + Diphosphate <=> 5-Amino-4-imidazolecarboxyamide + 5-Phospho-alpha-D-ribose 1-diphosphate (R04378, EC 2.4.2.7). Catalysed by adenine phosphoribosyltransferase: Ga0080574_TMP1211.
  Hypoxanthine <=> Adenine. Adenine + H2O <=> Hypoxanthine + Ammonia (R01244, EC 3.5.4.2). Catalysed by adenine deaminase: Ga0080574_TMP1641, Ga0080574_TMP2510.
  Hypoxanthine <=> Deoxyinosine. Deoxyinosine + Orthophosphate <=> Hypoxanthine + 2-Deoxy-D-ribose 1-phosphate (R02748, EC 2.4.2.1). Catalysed by purine-nucleoside phosphorylase: Ga0080574_TMP3166.
  IMP <=> Hypoxanthine. IMP + Diphosphate <=> Hypoxanthine + 5-Phospho-alpha-D-ribose 1-diphosphate (R01132, EC 2.4.2.8). Catalysed by hypoxanthine phosphoribosyltransferase: Ga0080574_TMP4028.
  Dimethylallyl diphosphate <=> tRNA containing 6-isopentenyladenosine. Dimethylallyl diphosphate + tRNA adenine <=> Diphosphate + tRNA containing 6-isopentenyladenosine (R01122, EC 2.5.1.75). Catalysed by tRNA dimethylallyltransferase: Ga0080574_TMP4302.
  3-Methyl-2-oxobutanoic acid <=> [Dihydrolipoyllysine-residue (2-methylpropanoyl)transferase] S-(2-methylpropanoyl)dihydrolipoyllysine. 3-Methyl-2-oxobutanoic acid + Enzyme N6-(lipoyl)lysine <=> [Dihydrolipoyllysine-residue (2-methylpropanoyl)transferase] S-(2-methylpropanoyl)dihydrolipoyllysine + CO2 (R01701, EC 1.2.4.4). Catalysed by 2-oxoisovalerate dehydrogenase E1 component subunit alpha: Ga0080574_TMP830; 2-oxoisovalerate dehydrogenase E1 component subunit beta: Ga0080574_TMP829; 2-oxoisovalerate dehydrogenase E1 component: Ga0080574_TMP141.
  2-Oxobutanoate <=> 2-(alpha-Hydroxypropyl)thiamine diphosphate. 2-Oxobutanoate + Thiamin diphosphate <=> 2-(alpha-Hydroxypropyl)thiamine diphosphate + CO2 (R10996, EC 1.2.4.4). Catalysed by 2-oxoisovalerate dehydrogenase E1 component subunit alpha: Ga0080574_TMP830; 2-oxoisovalerate dehydrogenase E1 component subunit beta: Ga0080574_TMP829; 2-oxoisovalerate dehydrogenase E1 component: Ga0080574_TMP141.
  2-(alpha-Hydroxypropyl)thiamine diphosphate <=> Enzyme N6-(S-propyldihydrolipoyl)lysine. 2-(alpha-Hydroxypropyl)thiamine diphosphate + Enzyme N6-(lipoyl)lysine <=> Enzyme N6-(S-propyldihydrolipoyl)lysine + Thiamin diphosphate (R10997, EC 1.2.4.4). Catalysed by 2-oxoisovalerate dehydrogenase E1 component subunit alpha: Ga0080574_TMP830; 2-oxoisovalerate dehydrogenase E1 component subunit beta: Ga0080574_TMP829; 2-oxoisovalerate dehydrogenase E1 component: Ga0080574_TMP141.
  (S)-3-Methyl-2-oxopentanoic acid <=> [Dihydrolipoyllysine-residue (2-methylpropanoyl)transferase] S-(2-methylbutanoyl)dihydrolipoyllysine. (S)-3-Methyl-2-oxopentanoic acid + Enzyme N6-(lipoyl)lysine <=> [Dihydrolipoyllysine-residue (2-methylpropanoyl)transferase] S-(2-methylbutanoyl)dihydrolipoyllysine + CO2 (R04225, EC 1.2.4.4). Catalysed by 2-oxoisovalerate dehydrogenase E1 component subunit alpha: Ga0080574_TMP830; 2-oxoisovalerate dehydrogenase E1 component subunit beta: Ga0080574_TMP829; 2-oxoisovalerate dehydrogenase E1 component: Ga0080574_TMP141.
  (S)-2-Methylbutanoyl-CoA <=> [Dihydrolipoyllysine-residue (2-methylpropanoyl)transferase] S-(2-methylbutanoyl)dihydrolipoyllysine. (S)-2-Methylbutanoyl-CoA + Enzyme N6-(dihydrolipoyl)lysine <=> CoA + [Dihydrolipoyllysine-residue (2-methylpropanoyl)transferase] S-(2-methylbutanoyl)dihydrolipoyllysine (R03174, EC 2.3.1.168). Catalysed by 2-oxoisovalerate dehydrogenase E2 component (dihydrolipoyl transacylase): Ga0080574_TMP827.
  D-Fructose <=> D-Fructose 6-phosphate. ATP + D-Fructose <=> ADP + D-Fructose 6-phosphate (R00760, EC 2.7.1.4). Catalysed by fructokinase: Ga0080574_TMP3057.
  D-Fructose 1-phosphate <=> Glycerone phosphate. D-Fructose 1-phosphate <=> Glycerone phosphate + D-Glyceraldehyde (R02568, EC 4.1.2.13). Catalysed by fructose-bisphosphate aldolase, class I: Ga0080574_TMP4054; fructose-bisphosphate aldolase, class II: Ga0080574_TMP3478.
  D-Mannose <=> D-Mannose 6-phosphate. Protein N(pi)-phospho-L-histidine + D-Mannose <=> Protein histidine + D-Mannose 6-phosphate (R02630, EC 2.7.1.191). Catalysed by mannose PTS system EIIA component: Ga0080574_TMP3044.
  beta-D-Glucose <=> beta-D-Glucose 6-phosphate. ATP + beta-D-Glucose <=> ADP + beta-D-Glucose 6-phosphate (R01600, EC 2.7.1.2). Catalysed by glucokinase: Ga0080574_TMP4450.
  CTP <=> CMP. CTP + H2O <=> CMP + Diphosphate (R00515, EC 3.6.1.9, 3.6.1.-). Catalysed by nucleoside triphosphate diphosphatase: Ga0080574_TMP4226; nucleoside triphosphate pyrophosphatase: Ga0080574_TMP1055, Ga0080574_TMP2295.
  CMP <=> Cytidine. CMP + H2O <=> Cytidine + Orthophosphate (R00511, EC 3.1.3.5). Catalysed by 5'/3'-nucleotidase: 5'-nucleotidase; 5'-nucleotidase / UDP-sugar diphosphatase: Ga0080574_TMP1754.
  Cytidine <=> Uridine. Cytidine + H2O <=> Uridine + Ammonia (R01878, EC 3.5.4.5). Catalysed by cytidine deaminase: Ga0080574_TMP1435.
  Uracil <=> Cytosine. Cytosine + H2O <=> Uracil + Ammonia (R00974, EC 3.5.4.1). Catalysed by cytosine/creatinine deaminase: Ga0080574_TMP2685.
  Uracil <=> Pseudouridine 5'-phosphate. Uracil + D-Ribose 5-phosphate <=> Pseudouridine 5'-phosphate + H2O (R01055, EC 4.2.1.70). Catalysed by pseudouridylate synthase: Ga0080574_TMP4374.
  CDP <=> CMP. ATP + CMP <=> ADP + CDP (R00512, EC 2.7.4.25). Catalysed by CMP/dCMP kinase: Ga0080574_TMP4778.
  dCTP <=> dUTP. dCTP + H2O <=> dUTP + Ammonia (R02325, EC 3.5.4.13). Catalysed by dCTP deaminase: Ga0080574_TMP4147.
  dUDP <=> dUMP. ATP + dUMP <=> ADP + dUDP (R02098, EC 2.7.4.9). Catalysed by dTMP kinase: Ga0080574_TMP3642.
  D-Lysine <=> 6-Amino-2-oxohexanoate. D-Lysine + 2-Oxo acid <=> 6-Amino-2-oxohexanoate + D-Amino acid (R02851, EC 2.6.1.21). Catalysed by D-alanine transaminase: Ga0080574_TMP2646.
  D-Serine <=> Pyruvate. D-Serine <=> Pyruvate + Ammonia (R00221, EC 4.3.1.18). Catalysed by D-serine dehydratase: Ga0080574_TMP88.
  L-Serine <=> Dehydroalanine. L-Serine <=> Dehydroalanine + H2O (R00590, EC 4.3.1.17). Catalysed by L-serine dehydratase: Ga0080574_TMP401, Ga0080574_TMP422.
  L-Serine <=> 5,10-Methylenetetrahydromethanopterin. L-Serine + 5,6,7,8-Tetrahydromethanopterin <=> 5,10-Methylenetetrahydromethanopterin + Glycine + H2O (R09099, EC 2.1.2.1). Catalysed by glycine hydroxymethyltransferase: Ga0080574_TMP1249, Ga0080574_TMP400, Ga0080574_TMP421.
  N-Acetyl-D-glucosamine <=> N-Acetyl-alpha-D-glucosamine 1-phosphate. N-Acetyl-D-glucosamine + ATP <=> N-Acetyl-alpha-D-glucosamine 1-phosphate + ADP (R08968, EC 2.7.1.162, 2.7.1.-). Catalysed by N-acetylmuramate 1-kinase: Ga0080574_TMP2219.
  Chitobiose <=> N-Acetyl-D-glucosamine. Chitobiose + H2O <=> 2 N-Acetyl-D-glucosamine (R00022, EC 3.2.1.52). Catalysed by beta-N-acetylhexosaminidase: Ga0080574_TMP4142.
  Uroporphyrinogen I <=> Coproporphyrinogen I. Uroporphyrinogen I <=> Coproporphyrinogen I + 4 CO2 (R04972, EC 4.1.1.37). Catalysed by uroporphyrinogen decarboxylase: Ga0080574_TMP1818.
  Heme <=> Heme O. Heme + H2O + trans,trans-Farnesyl diphosphate <=> Heme O + Diphosphate (R07411, EC 2.5.1.141). Catalysed by heme o synthase: Ga0080574_TMP1224.
  Heme O <=> Heme A. Heme O + H2O + 2 Acceptor <=> Heme A + 2 Reduced acceptor (R07412, EC 1.17.99.9). Catalysed by heme a synthase: Ga0080574_TMP3967.
  Hydroxyproline <=> L-1-Pyrroline-3-hydroxy-5-carboxylate. Hydroxyproline + NAD+ <=> L-1-Pyrroline-3-hydroxy-5-carboxylate + NADH + H+ (R03291, EC 1.5.1.2). Catalysed by pyrroline-5-carboxylate reductase: Ga0080574_TMP3053.
  Hydroxyproline <=> L-1-Pyrroline-3-hydroxy-5-carboxylate. Hydroxyproline + NADP+ <=> L-1-Pyrroline-3-hydroxy-5-carboxylate + NADPH + H+ (R03293, EC 1.5.1.2). Catalysed by pyrroline-5-carboxylate reductase: Ga0080574_TMP3053.
  alpha-D-Ribose 1-phosphate <=> D-Ribose 5-phosphate (R01057, EC 5.4.2.2, 5.4.2.7). Catalysed by phosphoglucomutase: Ga0080574_TMP4457; phosphopentomutase: Ga0080574_TMP1433.
  UMP <=> UTP. UTP + H2O <=> UMP + Diphosphate (R00662, EC 3.6.1.9, 3.6.1.-). Catalysed by nucleoside triphosphate diphosphatase: Ga0080574_TMP4226; nucleoside triphosphate pyrophosphatase: Ga0080574_TMP1055, Ga0080574_TMP2295.
  UMP <=> Uridine. UMP + H2O <=> Uridine + Orthophosphate (R00963, EC 3.1.3.5). Catalysed by 5'/3'-nucleotidase: 5'-nucleotidase; 5'-nucleotidase / UDP-sugar diphosphatase: Ga0080574_TMP1754.
  UMP <=> Uracil. UMP + Diphosphate <=> Uracil + 5-Phospho-alpha-D-ribose 1-diphosphate (R00966, EC 2.4.2.9). Catalysed by uracil phosphoribosyltransferase: Ga0080574_TMP1431.
  Thiamin diphosphate <=> Thiamin triphosphate. Thiamin diphosphate + ADP <=> Thiamin triphosphate + AMP (R11319, EC 2.7.4.3). Catalysed by adenylate kinase: Ga0080574_TMP1504, Ga0080574_TMP3657.
  Inositol 1-phosphate <=> myo-Inositol. Inositol 1-phosphate + H2O <=> myo-Inositol + Orthophosphate (R01185, EC 3.1.3.25). Catalysed by myo-inositol-1(or 4)-monophosphatase: Ga0080574_TMP3367, Ga0080574_TMP4767.
  Menaquinone <=> Menaquinol. Menaquinone + H+ + NADH <=> Menaquinol + NAD+ (R02964, EC 1.6.5.2). Catalysed by NAD(P)H dehydrogenase (quinone): Ga0080574_TMP4324.
  4-Hydroxybenzoate <=> 3,4-Dihydroxybenzoate. 4-Hydroxybenzoate + Oxygen + NADPH + H+ <=> 3,4-Dihydroxybenzoate + NADP+ + H2O (R01298, EC 1.14.13.2). Catalysed by p-hydroxybenzoate 3-monooxygenase: Ga0080574_TMP164.
  2-Polyprenyl-6-methoxyphenol <=> 2-Polyprenyl-6-methoxy-1,4-benzoquinone. 2-Polyprenyl-6-methoxyphenol + Oxygen <=> 2-Polyprenyl-6-methoxy-1,4-benzoquinone + H2O (R08773, EC 1.14.13.-). Catalysed by 2-octaprenyl-6-methoxyphenol hydroxylase: Ga0080574_TMP1278, Ga0080574_TMP1729.
  2-Polyprenyl-6-methoxy-1,4-benzoquinone <=> 2-Polyprenyl-3-methyl-6-methoxy-1,4-benzoquinone. 2-Polyprenyl-6-methoxy-1,4-benzoquinone + S-Adenosyl-L-methionine <=> 2-Polyprenyl-3-methyl-6-methoxy-1,4-benzoquinone + S-Adenosyl-L-homocysteine (R08774). Catalysed by demethylmenaquinone methyltransferase / 2-methoxy-6-polyprenyl-1,4-benzoquinol methylase: Ga0080574_TMP2342.
  Links Ubiquinol and Ubiquinone. 2 Ubiquinol + Oxygen + 4 H+ <=> 2 Ubiquinone + 2 H2O + 4 H+ (R11325, EC 7.1.1.7). Catalysed by cytochrome bd ubiquinol oxidase subunit I: Ga0080574_TMP2960; cytochrome bd ubiquinol oxidase subunit II: Ga0080574_TMP2961.
  Links Ubiquinol and Ubiquinone. 2 Ubiquinol + Oxygen + 8 H+ <=> 2 Ubiquinone + 2 H2O + 8 H+ (R11335, EC 7.1.1.3). Catalysed by cytochrome o ubiquinol oxidase subunit II: Ga0080574_TMP2517; cytochrome o ubiquinol oxidase subunit I: Ga0080574_TMP2518.
  Carboxynorspermidine <=> Norspermidine. Carboxynorspermidine <=> Norspermidine + CO2 (R09082, EC 4.1.1.96). Catalysed by carboxynorspermidine decarboxylase: Ga0080574_TMP5140.
  meso-2,6-Diaminoheptanedioate <=> UDP-N-acetylmuramoyl-L-alanyl-gamma-D-glutamyl-meso-2,6-diaminopimelate. ATP + UDP-N-acetylmuramoyl-L-alanyl-D-glutamate + meso-2,6-Diaminoheptanedioate <=> ADP + Orthophosphate + UDP-N-acetylmuramoyl-L-alanyl-gamma-D-glutamyl-meso-2,6-diaminopimelate (R02788, EC 6.3.2.13). Catalysed by UDP-N-acetylmuramoyl-L-alanyl-D-glutamate--2,6-diaminopimelate ligase: Ga0080574_TMP1192.
  UDP-N-acetylmuramoyl-L-alanyl-gamma-D-glutamyl-meso-2,6-diaminopimelate <=> UDP-N-acetylmuramoyl-L-alanyl-D-glutamyl-6-carboxy-L-lysyl-D-alanyl-D-alanine. ATP + UDP-N-acetylmuramoyl-L-alanyl-gamma-D-glutamyl-meso-2,6-diaminopimelate + D-Alanyl-D-alanine <=> ADP + Orthophosphate + UDP-N-acetylmuramoyl-L-alanyl-D-glutamyl-6-carboxy-L-lysyl-D-alanyl-D-alanine (R04617, EC 6.3.2.10). Catalysed by UDP-N-acetylmuramoyl-tripeptide--D-alanyl-D-alanine ligase: Ga0080574_TMP1191.
  UDP-N-acetylmuramoyl-L-alanyl-D-glutamyl-6-carboxy-L-lysyl-D-alanyl-D-alanine <=> Undecaprenyl-diphospho-N-acetylmuramoyl-L-alanyl-D-glutamyl-meso-2,6-diaminopimeloyl-D-alanyl-D-alanine. UDP-N-acetylmuramoyl-L-alanyl-D-glutamyl-6-carboxy-L-lysyl-D-alanyl-D-alanine + di-trans,poly-cis-Undecaprenyl phosphate <=> UMP + Undecaprenyl-diphospho-N-acetylmuramoyl-L-alanyl-D-glutamyl-meso-2,6-diaminopimeloyl-D-alanyl-D-alanine (R05630, EC 2.7.8.13). Catalysed by phospho-N-acetylmuramoyl-pentapeptide-transferase: Ga0080574_TMP1190.
